A KEGG organism pathway
Organism: Methanosarcina barkeri Fusaro (Prokaryotes > Archaea > Methanobacteriota > Methanosarcina)
Projected from a reference pathway through KEGG orthologs, so not all of it need apply to this organism.

Reactions
Benzoyl phosphate => Benzoate. Benzoyl phosphate + H2O <=> Benzoate + Orthophosphate (R01421, EC 3.6.1.7). Catalysed by acylphosphatase: Mbar_A3282.
Phenol => 4-Hydroxybenzoate. 4-Hydroxybenzoate <=> Phenol + CO2 (R01238, EC 4.1.1.61). Catalysed by flavin prenyltransferase: Mbar_A1628.

Name of this pathway: Aminobenzoate degradation - Methanosarcina barkeri Fusaro
KEGG pathway mba00627
Class: Metabolism > Xenobiotics biodegradation and metabolism
